iLB1025 (pwendering/respiration_modelling): Transport, cytosol
Organism: an organism or community that the file does not name
11 reactions and 1 gene.
The model file names no subsystems; reactions are grouped by the subsystem or pathway that their identifiers have in BiGG, VMH, KEGG or MetaCyc, so a group may be only a fragment of its pathway.

- D-Glucose [peroxisome] <-> D-Glucose [cytoplasm]. Glucose transport via diffusion (vacuole [peroxisome] to cytosol), encoded by 303978.
- O-Acetyl-L-homoserine [mitochondrion] -> O-Acetyl-L-homoserine [cytoplasm]. ACHMS transport, no gene assigned.
- S-Adenosyl-L-homocysteine [chloroplast] -> S-Adenosyl-L-homocysteine [cytoplasm]. AHCYS transport, no gene assigned.
- NADP+ [mitochondrion] -> NADP+ [cytoplasm]. NADP Transport from mitochondria to cytosol, no gene assigned.
- Formate [chloroplast] -> Formate [cytoplasm]. Formate transport, no gene assigned.
- Lipoamide [mitochondrion] -> Lipoamide [cytoplasm]. Lipoamide transport from the mitochondria to the cytosol, no gene assigned.
- 5-Deoxyadenosine [mitochondrion] -> 5"-Deoxyadenosine [cytoplasm]. 5"-Deoxyadenosine transport from the mitochondria to the cytosol, no gene assigned.
- Carbon monoxide [chloroplast] -> Carbon monoxide [cytoplasm]. CO transport via diffusion from the chloroplast to the cytosol, no gene assigned.
- O-Phospho-L-homoserine [chloroplast] -> O-Phospho-L-homoserine [cytoplasm]. Coproporphyrinogen III transport from the chloroplast to the cytosol, no gene assigned.
- Cyanate [extracellular space] <-> Cyanate [cytoplasm]. Cyanate transport, no gene assigned.
- D-Lactate [extracellular space] <-> D-Lactate [cytoplasm]. D-Lactate transport, no gene assigned.